One subsystem of AGORA2 Klebsiella pneumoniae UHKPC09, a genome-scale metabolic model of Klebsiella pneumoniae UHKPC09, version 2.01: 18 reactions and 26 genes.
Reactions are grouped by the subsystem they have in other AGORA2 strains.

- 2-Deoxy-5-hydroxymethylcytidine-5-diphosphate + ATP <-> 2-Deoxy-5-hydroxymethylcytidine-5-triphosphate + ADP in the cytoplasm. ATP:2-deoxy-5-hydroxymethylcytidine-5-diphosphate phosphotransferase, encoded by WP_004144312.1.
- cytosine + H2O + H+ -> Ammonium + uracil in the cytoplasm. Cytosine Deaminase (EC 3.5.4.1), encoded by HK31_RS15180 or WP_002894156.1 or HK31_RS05975 or HK31_RS22985 or WP_002920241.1 or WP_002912441.1.
- phosphate + Uridine <-> alpha-D-Ribose 1-phosphate + uracil in the cytoplasm. Pyrimidine-Nucleoside Phosphorylase (Uracil) (EC 2.4.2.2, 2.4.2.3), encoded by HK31_RS12575 or WP_002883419.1.
- dCTP + 2 H2O -> dUMP + Ammonium + Diphosphate in the cytoplasm. dCTP aminohydrolase (dUMP-forming), encoded by HK31_RS16385 or WP_002912869.1.
- dUMP + H2O -> Deoxyuridine + phosphate in the cytoplasm. 5-Nucleotidase (dUMP) (EC 3.1.3.5, 3.1.3.89), encoded by HK31_RS10365 or HK31_RS25775 or HK31_RS03130.
- 5,6-dihydrouracil + H2O -> N-carbamoyl-beta-alaninate + H+ in the cytoplasm. Dihydropyrimidinase (5, 6-Dihydrouracil) (EC 3.5.2.2), encoded by HK31_RS17025 or HK31_RS16560 or HK31_RS26045.
- N-carbamoyl-beta-alaninate + H2O + 2 H+ -> beta-alanine + CO2 + Ammonium in the cytoplasm. B-Ureidopropionase (EC 3.5.1.6), encoded by HK31_RS07700.
- 5,6-dihydrothymine + H2O -> 3-Ureidoisobutyrate + H+ in the cytoplasm. Dihydropyrimidinase (Dihydrothymine) (EC 3.5.2.2), encoded by HK31_RS16560 or HK31_RS17025 or HK31_RS26045.
- 3-Ureidoisobutyrate + H2O + 2 H+ -> D-3-Amino-isobutanoate + CO2 + Ammonium in the cytoplasm. Beta-Ureidopropionase (D-3-Amino-Isobutanoate Forming), encoded by HK31_RS07700.
- dUTP + H2O -> dUMP + H+ + Diphosphate in the cytoplasm. DUTP Diphosphatase (EC 3.6.1.-, 3.6.1.23, 3.6.1.9), encoded by HK31_RS03825 or WP_004145270.1 or WP_004141974.1 or WP_004144532.1 or HK31_RS00625.
- 5-Methylcytosine + H2O + H+ -> Ammonium + Thymine in the cytoplasm. 5-Methylcytosine aminohydrolase (EC 3.5.4.1), encoded by HK31_RS15180 or WP_002894156.1 or HK31_RS05975 or HK31_RS22985 or WP_002920241.1 or WP_002912441.1.
- phosphate + Thymidine <-> 2-Deoxy-D-ribose 1-phosphate + Thymine in the cytoplasm. Thymidine Phosphorylase (EC 2.4.2.2, 2.4.2.4), encoded by WP_002887787.1 or HK31_RS11915.
- H2O + UMP -> phosphate + Uridine in the cytoplasm. 5-Nucleotidase (UMP) (EC 3.1.3.5), encoded by HK31_RS25775 or HK31_RS10365.
- dCMP + H2O -> Deoxycytidine + phosphate in the cytoplasm. 5-Nucleotidase (dCMP) (EC 3.1.3.5, 3.1.3.89), encoded by HK31_RS25775 or HK31_RS10365.
- Deoxycytidine + H2O + H+ -> Deoxyuridine + Ammonium in the cytoplasm. Deoxycytidine Deaminase (EC 3.5.4.5), encoded by WP_002912869.1 or HK31_RS16385 or HK31_RS25895.
- CMP + H2O -> Cytidine + phosphate in the cytoplasm. 5-Nucleotidase (CMP) (EC 3.1.3.5, 3.1.3.91), encoded by HK31_RS10365 or HK31_RS25775.
- Cytidine + H2O + H+ -> Ammonium + Uridine in the cytoplasm. Cytidine Deaminase (EC 3.5.4.5), encoded by WP_002912869.1 or HK31_RS16385 or HK31_RS25895.
- dTMP + H2O -> phosphate + Thymidine in the cytoplasm. 5-Nucleotidase (dTMP) (EC 3.1.3.35, 3.1.3.5, 3.1.3.89), encoded by HK31_RS25775 or HK31_RS10365.

Genes: WP_004144312.1, HK31_RS07700, HK31_RS15180, WP_002894156.1, HK31_RS05975, HK31_RS22985, WP_002920241.1, WP_002912441.1, WP_002912869.1, HK31_RS16385, HK31_RS25895, HK31_RS17025, HK31_RS16560, HK31_RS26045, HK31_RS03825, WP_004145270.1, WP_004141974.1, WP_004144532.1, HK31_RS00625, HK31_RS10365, HK31_RS25775, HK31_RS03130, HK31_RS12575, WP_002883419.1, WP_002887787.1, HK31_RS11915

Subsystem: Pyrimidine catabolism